carve_Btheta (inestm28/BioinformaticsDissertation2022): Glycerophospholipid metabolism
Organism: an organism or community that the file does not name
109 reactions and 16 genes.
The model file names no subsystems; reactions are grouped by the subsystem or pathway that their identifiers have in BiGG, VMH, KEGG or MetaCyc, so a group may be only a fragment of its pathway.

reaction | equation | compartment | EC | gene rule | PMID
2AGPEAT140: 2-acyl-glycerophospho-ethanolamine acyltransferase (n-C14:0) | 2-Acyl-sn-glycero-3-phosphoethanolamine (n-C14:0) + ATP + Tetradecanoate (n-C14:0) => AMP + Phosphatidylethanolamine (ditetradecanoyl, n-C14:0) + Diphosphate | cytosol | - | WP_008764620.1 or WP_011107663.1 | -
2AGPEAT160: 2-acyl-glycerophospho-ethanolamine acyltransferase (n-C16:0) | 2-Acyl-sn-glycero-3-phosphoethanolamine (n-C16:0) + ATP + Hexadecanoate (n-C16:0) => AMP + Phosphatidylethanolamine (dihexadecanoyl, n-C16:0) + Diphosphate | cytosol | 2.3.1.40 | WP_008764620.1 or WP_011107663.1 | -
2AGPEAT180: 2-acyl-glycerophospho-ethanolamine acyltransferase (n-C18:0) | 2-Acyl-sn-glycero-3-phosphoethanolamine (n-C18:0) + ATP + Octadecanoate (n-C18:0) => AMP + Phosphatidylethanolamine (dioctadecanoyl, n-C18:0) + Diphosphate | cytosol | 2.3.1.40 | WP_008764620.1 or WP_011107663.1 | -
2AGPEAT181: 2-acyl-glycerophospho-ethanolamine acyltransferase (n-C18:1) | 2-Acyl-sn-glycero-3-phosphoethanolamine (n-C18:1) + ATP + Octadecenoate (n-C18:1) => AMP + Phosphatidylethanolamine (dioctadec-11-enoyl, n-C18:1) + Diphosphate | cytosol | - | WP_008764620.1 or WP_011107663.1 | -
ACPPAT120: Acyl-(acyl carrier protein):phosphate acyltransferase (C12:0) | Dodecanoyl-ACP (n-C12:0ACP) + H+ + Phosphate => Acyl carrier protein + Dodecanoly-phosphate (n-C12:0) | cytosol | - | WP_004291965.1 | -
APG3PAT120: Acyl-phosphate:glycerol-3-phosphate acyltransferase (C12:0) | Dodecanoly-phosphate (n-C12:0) + Glycerol 3-phosphate => 1-dodecanoyl-sn-glycerol 3-phosphate + H+ + Phosphate | cytosol | - | - | -
AGPAT120: 1-tetradecanoyl-sn-glycerol 3-phosphate O-acyltransferase (n-C12:0) | 1-dodecanoyl-sn-glycerol 3-phosphate + Dodecanoyl-ACP (n-C12:0ACP) => Acyl carrier protein + 1,2-didodecanoyl-sn-glycerol 3-phosphate | cytosol | 2.3.1.51 | WP_008760542.1 | -
DASYN120: CDP-diacylglycerol synthetase (n-C12:0) | CTP + H+ + 1,2-didodecanoyl-sn-glycerol 3-phosphate => CDP-1,2-didodecanoylglycerol + Diphosphate | cytosol | 2.7.7.41 | WP_008760868.1 or WP_008764240.1 or WP_011109264.1 | -
PGSA120: Phosphatidylglycerol synthase (n-C12:0) | CDP-1,2-didodecanoylglycerol + Glycerol 3-phosphate => CMP + H+ + Phosphatidylglycerophosphate (didodecanoyl, n-C12:0) | cytosol | 2.7.8.5 | - | -
PGPP120: Phosphatidylglycerol phosphate phosphatase (n-C14:0) | H2O + Phosphatidylglycerophosphate (didodecanoyl, n-C12:0) => Phosphatidylglycerol (didodecanoyl, n-C12:0) + Phosphate | cytosol | 3.1.3.27 | WP_008762241.1 or WP_011108022.1 | -
PSSA120: Phosphatidylserine syntase (n-C12:0) | CDP-1,2-didodecanoylglycerol + L-Serine => CMP + H+ + Phosphatidylserine (didodecanoyl, n-C12:0) | cytosol | 2.7.8.8 | WP_008759605.1 | -
PSD120: Phosphatidylserine decarboxylase (n-C12:0) | H+ + Phosphatidylserine (didodecanoyl, n-C12:0) => CO2 + Phosphatidylethanolamine (didodecanoyl, n-C12:0) | cytosol | 4.1.1.65 | WP_008759606.1 | -
PAPA120: Phosphatidate phosphatase (n-C12:0) | H2O + 1,2-didodecanoyl-sn-glycerol 3-phosphate => 1,2-Diacyl-sn-glycerol (didodecanoyl, n-C12:0) + Phosphate | cytosol | - | WP_011108022.1 | -
DAGK120: Diacylglycerol kinase (n-C12:0) | 1,2-Diacyl-sn-glycerol (didodecanoyl, n-C12:0) + ATP => ADP + H+ + 1,2-didodecanoyl-sn-glycerol 3-phosphate | cytosol | - | - | -
ACPPAT141: Acyl-(acyl carrier protein):phosphate acyltransferase (C14:1) | H+ + Phosphate + Cis-tetradec-7-enoyl-[acyl-carrier protein] (n-C14:1) => Acyl carrier protein + Tetradecanoyl-phosphate (n-C14:1) | cytosol | - | WP_004291965.1 | -
APH141: Acylphosphatase (C14:1) | H2O + Tetradecanoyl-phosphate (n-C14:1) => 2 H+ + Phosphate + Tetradecenoate (n-C14:1) | cytosol | - | - | -
2AGPEAT141: 2-acyl-glycerophospho-ethanolamine acyltransferase (n-C14:1) | 2-Acyl-sn-glycero-3-phosphoethanolamine (n-C14:1) + ATP + Tetradecenoate (n-C14:1) => AMP + Phosphatidylethanolamine (ditetradec-7-enoyl, n-C14:1) + Diphosphate | cytosol | - | WP_008764620.1 or WP_011107663.1 | -
2AGPGAT141: 2-acyl-glycerophospho-glycerol acyltransferase (n-C14:1) | 2-Acyl-sn-glycero-3-phosphoglycerol (n-C14:1) + ATP + Tetradecenoate (n-C14:1) => AMP + Phosphatidylglycerol (ditetradec-7-enoyl, n-C14:1) + Diphosphate | cytosol | - | WP_008764620.1 or WP_011107663.1 | -
ACPPAT161: Acyl-(acyl carrier protein):phosphate acyltransferase (C16:1) | H+ + Cis-hexadec-9-enoyl-[acyl-carrier protein] (n-C16:1) + Phosphate => Acyl carrier protein + Hexadecanoyl-phosphate (n-C16:1) | cytosol | - | WP_004291965.1 | -
APH161: Acylphosphatase (C16:1) | H2O + Hexadecanoyl-phosphate (n-C16:1) => 2 H+ + Hexadecenoate (n-C16:1) + Phosphate | cytosol | - | - | -
2AGPEAT161: 2-acyl-glycerophospho-ethanolamine acyltransferase (n-C16:1) | 2-Acyl-sn-glycero-3-phosphoethanolamine (n-C16:1) + ATP + Hexadecenoate (n-C16:1) => AMP + Phosphatidylethanolamine (dihexadec-9enoyl, n-C16:1) + Diphosphate | cytosol | - | WP_008764620.1 or WP_011107663.1 | -
2AGPGAT161: 2-acyl-glycerophospho-glycerol acyltransferase (n-C16:1) | 2-Acyl-sn-glycero-3-phosphoglycerol (n-C16:1) + ATP + Hexadecenoate (n-C16:1) => AMP + Phosphatidylglycerol (dihexadec-9-enoyl, n-C16:1) + Diphosphate | cytosol | - | WP_008764620.1 or WP_011107663.1 | -
G3PD1ir: Glycerol 3 phosphate dehydrogenase  NAD | Dihydroxyacetone phosphate + H+ + NADH <=> Glycerol 3-phosphate + NAD+ | cytosol | 1.1.1.8, 1.1.1.94 | WP_008759775.1 | -
G3PAT120: Glycerol-3-phosphate acyltransferase (C12:0) | Dodecanoyl-ACP (n-C12:0ACP) + Glycerol 3-phosphate => 1-dodecanoyl-sn-glycerol 3-phosphate + Acyl carrier protein | cytosol | 2.3.1.15 | WP_004291965.1 | -
G3PAT141: Glycerol-3-phosphate acyltransferase (C14:1) | Glycerol 3-phosphate + Cis-tetradec-7-enoyl-[acyl-carrier protein] (n-C14:1) => 1-tetradec-7-enoyl-sn-glycerol 3-phosphate + Acyl carrier protein | cytosol | 2.3.1.15 | WP_004291965.1 | -
AGPAT141: 1-tetradec-7-enoyl-sn-glycerol 3-phosphate O-acyltransferase (n-C14:1) | 1-tetradec-7-enoyl-sn-glycerol 3-phosphate + Cis-tetradec-7-enoyl-[acyl-carrier protein] (n-C14:1) => Acyl carrier protein + 1,2-ditetradec-7-enoyl-sn-glycerol 3-phosphate | cytosol | 2.3.1.51 | WP_008760542.1 | -
DASYN141: CDP-diacylglycerol synthetase (n-C14:1) | CTP + H+ + 1,2-ditetradec-7-enoyl-sn-glycerol 3-phosphate => CDP-1,2-ditetradec-7-enoylglycerol + Diphosphate | cytosol | 2.7.7.41 | WP_008764240.1 or WP_011109264.1 | -
PGSA141: Phosphatidylglycerol synthase (n-C14:1) | CDP-1,2-ditetradec-7-enoylglycerol + Glycerol 3-phosphate => CMP + H+ + Phosphatidylglycerophosphate (ditetradec-7-enoyl, n-C14:1) | cytosol | - | - | -
PGPP141: Phosphatidylglycerol phosphate phosphatase (n-C14:1) | H2O + Phosphatidylglycerophosphate (ditetradec-7-enoyl, n-C14:1) => Phosphatidylglycerol (ditetradec-7-enoyl, n-C14:1) + Phosphate | cytosol | - | WP_008762241.1 or WP_011108022.1 | -
PSSA141: Phosphatidylserine syntase (n-C14:1) | CDP-1,2-ditetradec-7-enoylglycerol + L-Serine => CMP + H+ + Phosphatidylserine (ditetradec-7-enoyl, n-C14:1) | cytosol | - | WP_008759605.1 | -
PSD141: Phosphatidylserine decarboxylase (n-C14:1) | H+ + Phosphatidylserine (ditetradec-7-enoyl, n-C14:1) => CO2 + Phosphatidylethanolamine (ditetradec-7-enoyl, n-C14:1) | cytosol | - | WP_008759606.1 | -
PAPA141: Phosphatidate phosphatase (n-C14:1) | H2O + 1,2-ditetradec-7-enoyl-sn-glycerol 3-phosphate => 1,2-Diacyl-sn-glycerol (ditetradec-7-enoyl, n-C14:1) + Phosphate | cytosol | - | WP_011108022.1 | -
DAGK141: Diacylglycerol kinase (n-C14:1) | 1,2-Diacyl-sn-glycerol (ditetradec-7-enoyl, n-C14:1) + ATP => ADP + H+ + 1,2-ditetradec-7-enoyl-sn-glycerol 3-phosphate | cytosol | - | - | -
G3PAT161: Glycerol-3-phosphate acyltransferase (C16:1) | Glycerol 3-phosphate + Cis-hexadec-9-enoyl-[acyl-carrier protein] (n-C16:1) => 1-hexadec-9-enoyl-sn-glycerol 3-phosphate + Acyl carrier protein | cytosol | 2.3.1.15 | WP_004291965.1 | -
AGPAT161: 1-hexadec-7-enoyl-sn-glycerol 3-phosphate O-acyltransferase (n-C16:1) | 1-hexadec-9-enoyl-sn-glycerol 3-phosphate + Cis-hexadec-9-enoyl-[acyl-carrier protein] (n-C16:1) => Acyl carrier protein + 1,2-dihexadec-9-enoyl-sn-glycerol 3-phosphate | cytosol | 2.3.1.51 | WP_008760542.1 | -
DASYN161: CDP-diacylglycerol synthetase (n-C16:1) | CTP + H+ + 1,2-dihexadec-9-enoyl-sn-glycerol 3-phosphate => CDP-1,2-dihexadec-9-enoylglycerol + Diphosphate | cytosol | 2.7.7.41 | WP_008760868.1 or WP_008764240.1 or WP_011109264.1 | -
PGSA161: Phosphatidylglycerol synthase (n-C16:1) | CDP-1,2-dihexadec-9-enoylglycerol + Glycerol 3-phosphate => CMP + H+ + Phosphatidylglycerophosphate (dihexadec-9-enoyl, n-C16:1) | cytosol | 2.7.8.5 | - | -
PGPP161: Phosphatidylglycerol phosphate phosphatase (n-C16:1) | H2O + Phosphatidylglycerophosphate (dihexadec-9-enoyl, n-C16:1) => Phosphatidylglycerol (dihexadec-9-enoyl, n-C16:1) + Phosphate | cytosol | 3.1.3.27 | WP_008762241.1 or WP_011108022.1 | -
PSSA161: Phosphatidylserine syntase (n-C16:1) | CDP-1,2-dihexadec-9-enoylglycerol + L-Serine => CMP + H+ + Phosphatidylserine (dihexadec-9-enoyl, n-C16:1) | cytosol | 2.7.8.8 | WP_008759605.1 | -
PSD161: Phosphatidylserine decarboxylase (n-C16:1) | H+ + Phosphatidylserine (dihexadec-9-enoyl, n-C16:1) => CO2 + Phosphatidylethanolamine (dihexadec-9enoyl, n-C16:1) | cytosol | 4.1.1.65 | WP_008759606.1 | -
PAPA161: Phosphatidate phosphatase (n-C16:1) | H2O + 1,2-dihexadec-9-enoyl-sn-glycerol 3-phosphate => 1,2-Diacyl-sn-glycerol (dihexadec-9-enoyl, n-C16:1) + Phosphate | cytosol | - | WP_011108022.1 | -
DAGK161: Diacylglycerol kinase (n-C16:1) | 1,2-Diacyl-sn-glycerol (dihexadec-9-enoyl, n-C16:1) + ATP => ADP + H+ + 1,2-dihexadec-9-enoyl-sn-glycerol 3-phosphate | cytosol | - | - | -
PGSA140: Phosphatidylglycerol synthase (n-C14:0) | CDP-1,2-ditetradecanoylglycerol + Glycerol 3-phosphate => CMP + H+ + Phosphatidylglycerophosphate (ditetradecanoyl, n-C14:0) | cytosol | - | - | -
PGPP140: Phosphatidylglycerol phosphate phosphatase (n-C14:0) | H2O + Phosphatidylglycerophosphate (ditetradecanoyl, n-C14:0) => Phosphatidylglycerol (ditetradecanoyl, n-C14:0) + Phosphate | cytosol | - | WP_008762241.1 or WP_011108022.1 | -
PGSA160: Phosphatidylglycerol synthase (n-C16:0) | CDP-1,2-dihexadecanoylglycerol + Glycerol 3-phosphate => CMP + H+ + Phosphatidylglycerophosphate (dihexadecanoyl, n-C16:0) | cytosol | 2.7.8.5 | - | -
PGPP160: Phosphatidylglycerol phosphate phosphatase (n-C16:0) | H2O + Phosphatidylglycerophosphate (dihexadecanoyl, n-C16:0) => Phosphatidylglycerol (dihexadecanoyl, n-C16:0) + Phosphate | cytosol | 3.1.3.27 | WP_008762241.1 or WP_011108022.1 | -
PGSA180: Phosphatidylglycerol synthase (n-C18:0) | CDP-1,2-dioctadecanoylglycerol + Glycerol 3-phosphate => CMP + H+ + Phosphatidylglycerophosphate (dioctadecanoyl, n-C18:0) | cytosol | 2.7.8.5 | - | -
PGPP180: Phosphatidylglycerol phosphate phosphatase (n-C18:0) | H2O + Phosphatidylglycerophosphate (dioctadecanoyl, n-C18:0) => Phosphatidylglycerol (dioctadecanoyl, n-C18:0) + Phosphate | cytosol | 3.1.3.27 | WP_008762241.1 or WP_011108022.1 | -
PGSA181: Phosphatidylglycerol synthase (n-C18:1) | CDP-1,2-dioctadec-11-enoylglycerol + Glycerol 3-phosphate => CMP + H+ + Phosphatidylglycerophosphate (dioctadec-11-enoyl, n-C18:1) | cytosol | 2.7.8.5 | - | -
PGPP181: Phosphatidylglycerol phosphate phosphatase (n-C18:1) | H2O + Phosphatidylglycerophosphate (dioctadec-11-enoyl, n-C18:1) => Phosphatidylglycerol (dioctadec-11-enoyl, n-C18:1) + Phosphate | cytosol | 3.1.3.27 | WP_008762241.1 or WP_011108022.1 | -
LPLIPAL2E141: Lysophospholipase L2 (2-acylglycerophosphoethanolamine, n-C14:1) | 2-Acyl-sn-glycero-3-phosphoethanolamine (n-C14:1) + H2O => Sn-Glycero-3-phosphoethanolamine + H+ + Tetradecenoate (n-C14:1) | cytosol | - | - | -
GPDDA2: Glycerophosphodiester phosphodiesterase (Glycerophosphoethanolamine) | Sn-Glycero-3-phosphoethanolamine + H2O => Ethanolamine + Glycerol 3-phosphate + H+ | cytosol | 3.1.4.2, 3.1.4.46 | WP_008766049.1 or WP_008766762.1 or WP_011108679.1 | -
LPLIPAL2E161: Lysophospholipase L2 (2-acylglycerophosphoethanolamine, n-C16:1) | 2-Acyl-sn-glycero-3-phosphoethanolamine (n-C16:1) + H2O => Sn-Glycero-3-phosphoethanolamine + H+ + Hexadecenoate (n-C16:1) | cytosol | - | - | -
LPLIPAL2G120: Lysophospholipase L2 (2-acylglycerophosphoglycerol, n-C12:0) | 2-Acyl-sn-glycero-3-phosphoglycerol (n-C12:0) + H2O => Dodecanoate (n-C12:0) + Glycerophosphoglycerol + H+ | cytosol | - | - | -
2AGPEAT120: 2-acyl-glycerophospho-ethanolamine acyltransferase (n-C12:0) | 2-Acyl-sn-glycero-3-phosphoethanolamine (n-C12:0) + ATP + Dodecanoate (n-C12:0) => AMP + Phosphatidylethanolamine (didodecanoyl, n-C12:0) + Diphosphate | cytosol | - | WP_008764620.1 or WP_011107663.1 | -
2AGPGAT120: 2-acyl-glycerophospho-glycerol acyltransferase (n-C12:0) | 2-Acyl-sn-glycero-3-phosphoglycerol (n-C12:0) + ATP + Dodecanoate (n-C12:0) => AMP + Phosphatidylglycerol (didodecanoyl, n-C12:0) + Diphosphate | cytosol | - | WP_008764620.1 or WP_011107663.1 | -
GPDDA4: Glycerophosphodiester phosphodiesterase (Glycerophosphoglycerol) | Glycerophosphoglycerol + H2O => Glycerol 3-phosphate + Glycerol + H+ | cytosol | 3.1.4.46 | WP_008766049.1 or WP_008766762.1 or WP_011108679.1 | -
PGPP120pp: Phosphatidylglycerol phosphate phosphatase (periplasm, n-C14:0) | H2O + Phosphatidylglycerophosphate (didodecanoyl, n-C12:0) => Phosphatidylglycerol (didodecanoyl, n-C12:0) + Phosphate | periplasm | 3.1.3.27 | WP_008762241.1 or WP_011108022.1 | -
CLPNS120pp: Cardiolipin synthase (periplasmic, n-C12:0) | 2 Phosphatidylglycerol (didodecanoyl, n-C12:0) <=> Cardiolipin (tetradodecanoyl, n-C12:0) + Glycerol | periplasm | - | - | -
CLPNH120pp: Cardiolipin hydrolase (periplasm, n-C12:0) | Cardiolipin (tetradodecanoyl, n-C12:0) + H2O => H+ + 1,2-didodecanoyl-sn-glycerol 3-phosphate + Phosphatidylglycerol (didodecanoyl, n-C12:0) | periplasm | - | - | -
PAPA120pp: Phosphatidate phosphatase (periplasmic, n-C12:0) | H2O + 1,2-didodecanoyl-sn-glycerol 3-phosphate => 1,2-Diacyl-sn-glycerol (didodecanoyl, n-C12:0) + Phosphate | periplasm | - | WP_011108022.1 | -
PLIPA1G120pp: Phospholipase A1 (phosphatidylglycerol, n-C12:0) (periplasm) | H2O + Phosphatidylglycerol (didodecanoyl, n-C12:0) => 2-Acyl-sn-glycero-3-phosphoglycerol (n-C12:0) + Dodecanoate (n-C12:0) + H+ | periplasm | - | - | -
CLPNS140pp: Cardiolipin synthase (periplasmic, n-C14:0) | 2 Phosphatidylglycerol (ditetradecanoyl, n-C14:0) <=> Cardiolipin (tetratetradecanoyl, n-C14:0) + Glycerol | periplasm | - | - | -
CLPNH140pp: Cardiolipin hydrolase (periplasm, n-C14:0) | Cardiolipin (tetratetradecanoyl, n-C14:0) + H2O => H+ + 1,2-ditetradecanoyl-sn-glycerol 3-phosphate + Phosphatidylglycerol (ditetradecanoyl, n-C14:0) | periplasm | - | - | -
PAPA140pp: Phosphatidate phosphatase (periplasmic, n-C14:0) | H2O + 1,2-ditetradecanoyl-sn-glycerol 3-phosphate => 1,2-Diacyl-sn-glycerol (ditetradecanoyl, n-C14:0) + Phosphate | periplasm | - | WP_011108022.1 | -
CLPNS141pp: Cardiolipin synthase (periplasmic, n-C14:1) | 2 Phosphatidylglycerol (ditetradec-7-enoyl, n-C14:1) <=> Cardiolipin (tetratetradec-7-enoyl, n-C14:1) + Glycerol | periplasm | - | - | -
CLPNH141pp: Cardiolipin hydrolase (periplasm, n-C14:1) | Cardiolipin (tetratetradec-7-enoyl, n-C14:1) + H2O => H+ + 1,2-ditetradec-7-enoyl-sn-glycerol 3-phosphate + Phosphatidylglycerol (ditetradec-7-enoyl, n-C14:1) | periplasm | - | - | -
PAPA141pp: Phosphatidate phosphatase (periplasmic, n-C14:1) | H2O + 1,2-ditetradec-7-enoyl-sn-glycerol 3-phosphate => 1,2-Diacyl-sn-glycerol (ditetradec-7-enoyl, n-C14:1) + Phosphate | periplasm | - | WP_011108022.1 | -
PLIPA1G141pp: Phospholipase A1 (phosphatidylglycerol, n-C14:1) (periplasm) | H2O + Phosphatidylglycerol (ditetradec-7-enoyl, n-C14:1) => 2-Acyl-sn-glycero-3-phosphoglycerol (n-C14:1) + H+ + Tetradecenoate (n-C14:1) | periplasm | - | - | -
CLPNS160pp: Cardiolipin synthase (periplasmic, n-C16:0) | 2 Phosphatidylglycerol (dihexadecanoyl, n-C16:0) <=> Cardiolipin (tetrahexadecanoyl, n-C16:0) + Glycerol | periplasm | - | - | -
CLPNH160pp: Cardiolipin hydrolase (periplasm, n-C16:0) | Cardiolipin (tetrahexadecanoyl, n-C16:0) + H2O => H+ + 1,2-dihexadecanoyl-sn-glycerol 3-phosphate + Phosphatidylglycerol (dihexadecanoyl, n-C16:0) | periplasm | - | - | -
PAPA160pp: Phosphatidate phosphatase (periplasmic, n-C16:0) | H2O + 1,2-dihexadecanoyl-sn-glycerol 3-phosphate => 1,2-Diacyl-sn-glycerol (dihexadecanoyl, n-C16:0) + Phosphate | periplasm | 3.1.3.4 | WP_011108022.1 | -
CLPNS161pp: Cardiolipin synthase (periplasmic, n-C16:1) | 2 Phosphatidylglycerol (dihexadec-9-enoyl, n-C16:1) <=> Cardiolipin (tetrahexadec-9-enoyl, n-C16:1) + Glycerol | periplasm | - | - | -
CLPNH161pp: Cardiolipin hydrolase (periplasm, n-C16:1) | Cardiolipin (tetrahexadec-9-enoyl, n-C16:1) + H2O => H+ + 1,2-dihexadec-9-enoyl-sn-glycerol 3-phosphate + Phosphatidylglycerol (dihexadec-9-enoyl, n-C16:1) | periplasm | - | - | -
PAPA161pp: Phosphatidate phosphatase (periplasmic, n-C16:1) | H2O + 1,2-dihexadec-9-enoyl-sn-glycerol 3-phosphate => 1,2-Diacyl-sn-glycerol (dihexadec-9-enoyl, n-C16:1) + Phosphate | periplasm | - | WP_011108022.1 | -
PLIPA1G161pp: Phospholipase A1 (phosphatidylglycerol, n-C16:1) (periplasm) | H2O + Phosphatidylglycerol (dihexadec-9-enoyl, n-C16:1) => 2-Acyl-sn-glycero-3-phosphoglycerol (n-C16:1) + H+ + Hexadecenoate (n-C16:1) | periplasm | - | - | -
CLPNS180pp: Cardiolipin synthase (periplasmic, n-C18:0) | 2 Phosphatidylglycerol (dioctadecanoyl, n-C18:0) <=> Cardiolipin (tetraoctadecanoyl, n-C18:0) + Glycerol | periplasm | - | - | -
CLPNH180pp: Cardiolipin hydrolase (periplasm, n-C18:0) | Cardiolipin (tetraoctadecanoyl, n-C18:0) + H2O => H+ + 1,2-dioctadecanoyl-sn-glycerol 3-phosphate + Phosphatidylglycerol (dioctadecanoyl, n-C18:0) | periplasm | - | - | -
PAPA180pp: Phosphatidate phosphatase (periplasmic, n-C18:0) | H2O + 1,2-dioctadecanoyl-sn-glycerol 3-phosphate => 1,2-Diacyl-sn-glycerol (dioctadecanoyl, n-C18:0) + Phosphate | periplasm | - | WP_011108022.1 | -
CLPNS181pp: Cardiolipin synthase (periplasmic, n-C18:1) | 2 Phosphatidylglycerol (dioctadec-11-enoyl, n-C18:1) <=> Cardiolipin (tetraoctadec-11-enoyl, n-C18:1) + Glycerol | periplasm | - | - | -
CLPNH181pp: Cardiolipin hydrolase (periplasm, n-C18:1) | Cardiolipin (tetraoctadec-11-enoyl, n-C18:1) + H2O => H+ + 1,2-dioctadec-11-enoyl-sn-glycerol 3-phosphate + Phosphatidylglycerol (dioctadec-11-enoyl, n-C18:1) | periplasm | - | - | -
PAPA181pp: Phosphatidate phosphatase (periplasmic, n-C18:1) | H2O + 1,2-dioctadec-11-enoyl-sn-glycerol 3-phosphate => 1,2-Diacyl-sn-glycerol (dioctadec-11-enoyl, n-C18:1) + Phosphate | periplasm | - | WP_011108022.1 | -
PGPP140pp: Phosphatidylglycerol phosphate phosphatase (periplasm, n-C14:0) | H2O + Phosphatidylglycerophosphate (ditetradecanoyl, n-C14:0) => Phosphatidylglycerol (ditetradecanoyl, n-C14:0) + Phosphate | periplasm | - | WP_008762241.1 or WP_011108022.1 | -
PGPP141pp: Phosphatidylglycerol phosphate phosphatase (periplasm, n-C14:1) | H2O + Phosphatidylglycerophosphate (ditetradec-7-enoyl, n-C14:1) => Phosphatidylglycerol (ditetradec-7-enoyl, n-C14:1) + Phosphate | periplasm | - | WP_008762241.1 or WP_011108022.1 | -
PGPP160pp: Phosphatidylglycerol phosphate phosphatase (periplasm, n-C16:0) | H2O + Phosphatidylglycerophosphate (dihexadecanoyl, n-C16:0) => Phosphatidylglycerol (dihexadecanoyl, n-C16:0) + Phosphate | periplasm | 3.1.3.27 | WP_008762241.1 or WP_011108022.1 | -
PGPP161pp: Phosphatidylglycerol phosphate phosphatase (periplasm, n-C16:1) | H2O + Phosphatidylglycerophosphate (dihexadec-9-enoyl, n-C16:1) => Phosphatidylglycerol (dihexadec-9-enoyl, n-C16:1) + Phosphate | periplasm | 3.1.3.27 | WP_008762241.1 or WP_011108022.1 | -
PGPP180pp: Phosphatidylglycerol phosphate phosphatase (periplasm, n-C18:0) | H2O + Phosphatidylglycerophosphate (dioctadecanoyl, n-C18:0) => Phosphatidylglycerol (dioctadecanoyl, n-C18:0) + Phosphate | periplasm | 3.1.3.27 | WP_008762241.1 or WP_011108022.1 | -
PGPP181pp: Phosphatidylglycerol phosphate phosphatase (periplasm, n-C18:1) | H2O + Phosphatidylglycerophosphate (dioctadec-11-enoyl, n-C18:1) => Phosphatidylglycerol (dioctadec-11-enoyl, n-C18:1) + Phosphate | periplasm | 3.1.3.27 | WP_008762241.1 or WP_011108022.1 | -
PLIPA1E120pp: Phospholipase A1 (phosphatidylethanolamine, n-C12:0) (periplasm) | H2O + Phosphatidylethanolamine (didodecanoyl, n-C12:0) => 2-Acyl-sn-glycero-3-phosphoethanolamine (n-C12:0) + Dodecanoate (n-C12:0) + H+ | periplasm | - | - | -
PLIPA1E140pp: Phospholipase A1 (phosphatidylethanolamine, n-C14:0) (periplasm) | H2O + Phosphatidylethanolamine (ditetradecanoyl, n-C14:0) => 2-Acyl-sn-glycero-3-phosphoethanolamine (n-C14:0) + H+ + Tetradecanoate (n-C14:0) | periplasm | - | - | -
PLIPA1E141pp: Phospholipase A1 (phosphatidylethanolamine, n-C14:1) (periplasm) | H2O + Phosphatidylethanolamine (ditetradec-7-enoyl, n-C14:1) => 2-Acyl-sn-glycero-3-phosphoethanolamine (n-C14:1) + H+ + Tetradecenoate (n-C14:1) | periplasm | - | - | -
PLIPA1E160pp: Phospholipase A1 (phosphatidylethanolamine, n-C16:0) (periplasm) | H2O + Phosphatidylethanolamine (dihexadecanoyl, n-C16:0) => 2-Acyl-sn-glycero-3-phosphoethanolamine (n-C16:0) + H+ + Hexadecanoate (n-C16:0) | periplasm | 3.1.1.32 | - | -
PLIPA1E161pp: Phospholipase A1 (phosphatidylethanolamine, n-C16:1) (periplasm) | H2O + Phosphatidylethanolamine (dihexadec-9enoyl, n-C16:1) => 2-Acyl-sn-glycero-3-phosphoethanolamine (n-C16:1) + H+ + Hexadecenoate (n-C16:1) | periplasm | - | - | -
PLIPA1E180pp: Phospholipase A1 (phosphatidylethanolamine, n-C18:0) (periplasm) | H2O + Phosphatidylethanolamine (dioctadecanoyl, n-C18:0) => 2-Acyl-sn-glycero-3-phosphoethanolamine (n-C18:0) + H+ + Octadecanoate (n-C18:0) | periplasm | 3.1.1.32 | - | -
PLIPA1E181pp: Phospholipase A1 (phosphatidylethanolamine, n-C18:1) (periplasm) | H2O + Phosphatidylethanolamine (dioctadec-11-enoyl, n-C18:1) => 2-Acyl-sn-glycero-3-phosphoethanolamine (n-C18:1) + H+ + Octadecenoate (n-C18:1) | periplasm | - | - | -
PLIPA2E120pp: Phospholipase A2 (phosphatidylethanolamine, n-C12:0) (periplasm) | H2O + Phosphatidylethanolamine (didodecanoyl, n-C12:0) => 1-Acyl-sn-glycero-3-phosphoethanolamine (n-C12:0) + Dodecanoate (n-C12:0) + H+ | periplasm | - | - | -
LPLIPAL1E120pp: Lysophospholipase L1 (2-acylglycerophosphoethanolamine, n-C12:0) (periplasm) | 1-Acyl-sn-glycero-3-phosphoethanolamine (n-C12:0) + H2O => Dodecanoate (n-C12:0) + Sn-Glycero-3-phosphoethanolamine + H+ | periplasm | - | - | -
DAGK140: Diacylglycerol kinase (n-C14:0) | 1,2-Diacyl-sn-glycerol (ditetradecanoyl, n-C14:0) + ATP => ADP + H+ + 1,2-ditetradecanoyl-sn-glycerol 3-phosphate | cytosol | - | - | -
DASYN140: CDP-diacylglycerol synthetase (n-C14:0) | CTP + H+ + 1,2-ditetradecanoyl-sn-glycerol 3-phosphate => CDP-1,2-ditetradecanoylglycerol + Diphosphate | cytosol | 2.7.7.41 | WP_008760868.1 or WP_008764240.1 or WP_011109264.1 | -
PAPA140: Phosphatidate phosphatase (n-C14:0) | H2O + 1,2-ditetradecanoyl-sn-glycerol 3-phosphate => 1,2-Diacyl-sn-glycerol (ditetradecanoyl, n-C14:0) + Phosphate | cytosol | - | WP_011108022.1 | -
DAGK160: Diacylglycerol kinase (n-C16:0) | 1,2-Diacyl-sn-glycerol (dihexadecanoyl, n-C16:0) + ATP => ADP + H+ + 1,2-dihexadecanoyl-sn-glycerol 3-phosphate | cytosol | 2.7.1.107 | WP_008761539.1 | -
DASYN160: CDP-diacylglycerol synthetase (n-C16:0) | CTP + H+ + 1,2-dihexadecanoyl-sn-glycerol 3-phosphate => CDP-1,2-dihexadecanoylglycerol + Diphosphate | cytosol | 2.7.7.41 | WP_008760868.1 or WP_008764240.1 or WP_011109264.1 | -
PAPA160: Phosphatidate phosphatase (n-C16:0) | H2O + 1,2-dihexadecanoyl-sn-glycerol 3-phosphate => 1,2-Diacyl-sn-glycerol (dihexadecanoyl, n-C16:0) + Phosphate | cytosol | 3.1.3.4 | WP_011108022.1 | -
DAGK180: Diacylglycerol kinase (n-C18:0) | 1,2-Diacyl-sn-glycerol (dioctadecanoyl, n-C18:0) + ATP => ADP + H+ + 1,2-dioctadecanoyl-sn-glycerol 3-phosphate | cytosol | - | - | -
DASYN180: CDP-diacylglycerol synthetase (n-C18:0) | CTP + H+ + 1,2-dioctadecanoyl-sn-glycerol 3-phosphate => CDP-1,2-dioctadecanoylglycerol + Diphosphate | cytosol | 2.7.7.41 | WP_008760868.1 or WP_008764240.1 or WP_011109264.1 | -
PAPA180: Phosphatidate phosphatase (n-C18:0) | H2O + 1,2-dioctadecanoyl-sn-glycerol 3-phosphate => 1,2-Diacyl-sn-glycerol (dioctadecanoyl, n-C18:0) + Phosphate | cytosol | - | WP_011108022.1 | -
DAGK181: Diacylglycerol kinase (n-C18:1) | 1,2-Diacyl-sn-glycerol (dioctadec-11-enoyl, n-C18:1) + ATP => ADP + H+ + 1,2-dioctadec-11-enoyl-sn-glycerol 3-phosphate | cytosol | - | - | -
DASYN181: CDP-diacylglycerol synthetase (n-C18:1) | CTP + H+ + 1,2-dioctadec-11-enoyl-sn-glycerol 3-phosphate => CDP-1,2-dioctadec-11-enoylglycerol + Diphosphate | cytosol | 2.7.7.41 | WP_008760868.1 or WP_008764240.1 or WP_011109264.1 | -
PAPA181: Phosphatidate phosphatase (n-C18:1) | H2O + 1,2-dioctadec-11-enoyl-sn-glycerol 3-phosphate => 1,2-Diacyl-sn-glycerol (dioctadec-11-enoyl, n-C18:1) + Phosphate | cytosol | - | WP_011108022.1 | -